# Mismatch repair - Alteromonas mediterranea DE1
KEGG pathway amaa03430
Organism: Alteromonas mediterranea DE1 (Prokaryotes > Bacteria > other Gammaproteobacteria > Alteromonas)
Projected from a reference pathway through KEGG orthologs, so not all of it need apply to this organism.
Class: Genetic Information Processing > Replication and repair

## Genes
* amad1_04590: DNA mismatch repair protein MutS [K03555]
* mutL (amad1_18795): DNA mismatch repair protein [K03572]
* amad1_03065: DNA mismatch repair protein [K03573]
* amad1_00975: DNA helicase II [K03657; EC 5.6.2.4]
* amad1_21743: UvrD/REP helicase [K03657; EC 5.6.2.4]
* amad1_08515: exodeoxyribonuclease I [K01141; EC 3.1.11.1]
* amad1_13715: exonuclease VII, large subunit [K03601; EC 3.1.11.6]
* amad1_13310: exodeoxyribonuclease VII small subunit [K03602; EC 3.1.11.6]
* amad1_03720: single-stranded-DNA-specific exonuclease RecJ [K07462; EC 3.1.-.-]
* amad1_01135: single-strand binding protein [K03111]
* amad1_06125: single-stranded DNA-binding protein [K03111]
* amad1_04900: DNA polymerase III subunit alpha [K02337; EC 2.7.7.7]
* amad1_00015: DNA polymerase III subunit beta [K02338; EC 2.7.7.7]
* amad1_09775: putative DNA polymerase III subunit delta [K02340; EC 2.7.7.7]
* amad1_09130: DNA polymerase III subunit delta [K02341; EC 2.7.7.7]
* amad1_05810: DNA polymerase III, epsilon subunit-like protein [K02342; EC 2.7.7.7]
* amad1_08960: DNA polymerase III subunit epsilon [K02342; EC 2.7.7.7]
* amad1_17470: putative DNA polymerase [K02342; EC 2.7.7.7]
* amad1_15995: DNA polymerase III subunit chi [K02339; EC 2.7.7.7]
* amad1_10190: NAD-dependent DNA ligase [K01972; EC 6.5.1.2]
* amad1_02285: DNA adenine methylase [K06223; EC 2.1.1.72]
* amad1_16060: D12 class N6 adenine-specific DNA methyltransferase [K06223; EC 2.1.1.72]
